Fatty acid biosynthesis (unsaturated) in Homo sapiens
Subsystem of ecModel (SysBioChalmers/EnzymeConstrained_humanModels), a genome-scale metabolic model of Homo sapiens. It holds 144 reactions and 15 genes.

- H+ + malonyl-CoA + oleoyl-CoA -> pmet_HMR_2305 in the cytosol. (arm), encoded by ELOVL5 or ELOVL1 or ELOVL4 or ELOVL3 or ELOVL7 or ELOVL6 or ELOVL2.
- 0.00010288 prot_Q9NYP7 [extracellular] + pmet_HMR_2305 [cytosol] -> 3-oxo-11-cis-eicosenoyl-CoA [cytosol] + CO2 [cytosol] + CoA [cytosol]. (No1), encoded by ELOVL5.
- 3-oxo-11-cis-eicosenoyl-CoA [cytosol] + H+ [cytosol] + NADPH [cytosol] + 4.7893e-05 prot_Q53GQ0 [extracellular] -> 3(S)-hydroxy-11-cis-eicosenoyl-CoA [cytosol] + NADP+ [cytosol]. (No1), encoded by HSD17B12.
- 3(S)-hydroxy-11-cis-eicosenoyl-CoA -> pmet_HMR_2309 in the cytosol. (arm), encoded by HACD3 or HIGD2A or HACD1 or HACD4 or HACD2.
- pmet_HMR_2309 [cytosol] + 6.6138e-11 prot_Q9P035 [extracellular] -> H2O [cytosol] + trans,cis-2,11-eicosadienoyl-CoA [cytosol]. (No1), encoded by HACD3.
- H+ + NADPH + trans,cis-2,11-eicosadienoyl-CoA -> pmet_HMR_2311 in the cytosol. (arm), encoded by TECR or TECRL.
- pmet_HMR_2311 [cytosol] + 0.0016244 prot_Q9NZ01 [extracellular] -> (11Z)-eicosenoyl-CoA [cytosol] + NADP+ [cytosol]. (No1), encoded by TECR.
- (11Z)-eicosenoyl-CoA + H+ + malonyl-CoA -> pmet_HMR_2315 in the cytosol. (arm), encoded by ELOVL5 or ELOVL1 or ELOVL4 or ELOVL3 or ELOVL7 or ELOVL6 or ELOVL2.
- 0.00010288 prot_Q9NYP7 [extracellular] + pmet_HMR_2315 [cytosol] -> 3-oxo-13cis-docosenoyl-CoA [cytosol] + CO2 [cytosol] + CoA [cytosol]. (No1), encoded by ELOVL5.
- 3-oxo-13cis-docosenoyl-CoA [cytosol] + H+ [cytosol] + NADPH [cytosol] + 4.7893e-05 prot_Q53GQ0 [extracellular] -> 3(S)-hydroxy-13-cis-docosenoyl-CoA [cytosol] + NADP+ [cytosol]. (No1), encoded by HSD17B12.
- 3(S)-hydroxy-13-cis-docosenoyl-CoA -> pmet_HMR_2319 in the cytosol. (arm), encoded by HACD3 or HIGD2A or HACD1 or HACD4 or HACD2.
- 6.6138e-11 prot_Q9P035 [extracellular] + pmet_HMR_2319 [cytosol] -> H2O [cytosol] + trans,cis-2,13-docosadienoyl-CoA [cytosol]. (No1), encoded by HACD3.
- H+ + NADPH + trans,cis-2,13-docosadienoyl-CoA -> pmet_HMR_2321 in the cytosol. (arm), encoded by TECR or TECRL.
- 0.0016244 prot_Q9NZ01 [extracellular] + pmet_HMR_2321 [cytosol] -> (13Z)-docosenoyl-CoA [cytosol] + NADP+ [cytosol]. (No1), encoded by TECR.
- (13Z)-docosenoyl-CoA + H+ + malonyl-CoA -> pmet_HMR_2324 in the cytosol. (arm), encoded by ELOVL5 or ELOVL1 or ELOVL4 or ELOVL3 or ELOVL7 or ELOVL6 or ELOVL2.
- 0.00010288 prot_Q9NYP7 [extracellular] + pmet_HMR_2324 [cytosol] -> 3-oxo-cis-15-tetracosaenoyl-CoA [cytosol] + CO2 [cytosol] + CoA [cytosol]. (No1), encoded by ELOVL5.
- 3-oxo-cis-15-tetracosaenoyl-CoA [cytosol] + H+ [cytosol] + NADPH [cytosol] + 4.7893e-05 prot_Q53GQ0 [extracellular] -> 3(S)-hydroxy-cis-15-tetracosaenoyl-CoA [cytosol] + NADP+ [cytosol]. (No1), encoded by HSD17B12.
- 3(S)-hydroxy-cis-15-tetracosaenoyl-CoA -> pmet_HMR_2328 in the cytosol. (arm), encoded by HACD3 or HIGD2A or HACD1 or HACD4 or HACD2.
- 6.6138e-11 prot_Q9P035 [extracellular] + pmet_HMR_2328 [cytosol] -> H2O [cytosol] + trans,cis-2,15-tetracosadienoyl-CoA [cytosol]. (No1), encoded by HACD3.
- H+ + NADPH + trans,cis-2,15-tetracosadienoyl-CoA -> pmet_HMR_2330 in the cytosol. (arm), encoded by TECR or TECRL.
- 0.0016244 prot_Q9NZ01 [extracellular] + pmet_HMR_2330 [cytosol] -> (15Z)-tetracosenoyl-CoA [cytosol] + NADP+ [cytosol]. (No1), encoded by TECR.
- (15Z)-tetracosenoyl-CoA + H+ + malonyl-CoA -> pmet_HMR_2332 in the cytosol. (arm), encoded by ELOVL5 or ELOVL1 or ELOVL4 or ELOVL3 or ELOVL7 or ELOVL6 or ELOVL2.
- 0.00010288 prot_Q9NYP7 [extracellular] + pmet_HMR_2332 [cytosol] -> 3-oxo-hexacosenoyl-CoA [cytosol] + CO2 [cytosol] + CoA [cytosol]. (No1), encoded by ELOVL5.
- 3-oxo-hexacosenoyl-CoA [cytosol] + H+ [cytosol] + NADPH [cytosol] + 4.7893e-05 prot_Q53GQ0 [extracellular] -> 3(S)-hydroxy-hexacosenoyl-CoA [cytosol] + NADP+ [cytosol]. (No1), encoded by HSD17B12.
- 3(S)-hydroxy-hexacosenoyl-CoA -> pmet_HMR_2336 in the cytosol. (arm), encoded by HACD3 or HIGD2A or HACD1 or HACD4 or HACD2.
- 6.6138e-11 prot_Q9P035 [extracellular] + pmet_HMR_2336 [cytosol] -> H2O [cytosol] + trans,cis-2,17-hexacosadienoyl-CoA [cytosol]. (No1), encoded by HACD3.
- H+ + NADPH + trans,cis-2,17-hexacosadienoyl-CoA -> pmet_HMR_2338 in the cytosol. (arm), encoded by TECR or TECRL.
- 0.0016244 prot_Q9NZ01 [extracellular] + pmet_HMR_2338 [cytosol] -> hexacosenoyl-CoA [cytosol] + NADP+ [cytosol]. (No1), encoded by TECR.
- 0.0016244 prot_Q5HYJ1 [extracellular] + pmet_HMR_2338 [cytosol] -> hexacosenoyl-CoA [cytosol] + NADP+ [cytosol]. (No2), encoded by TECRL.
- 6.6138e-11 prot_Q9BW72 [extracellular] + pmet_HMR_2336 [cytosol] -> H2O [cytosol] + trans,cis-2,17-hexacosadienoyl-CoA [cytosol]. (No2), encoded by HIGD2A.
- 6.6138e-11 prot_B0YJ81 [extracellular] + pmet_HMR_2336 [cytosol] -> H2O [cytosol] + trans,cis-2,17-hexacosadienoyl-CoA [cytosol]. (No3), encoded by HACD1.
- 6.6138e-11 prot_Q5VWC8 [extracellular] + pmet_HMR_2336 [cytosol] -> H2O [cytosol] + trans,cis-2,17-hexacosadienoyl-CoA [cytosol]. (No4), encoded by HACD4.
- 6.6138e-11 prot_Q6Y1H2 [extracellular] + pmet_HMR_2336 [cytosol] -> H2O [cytosol] + trans,cis-2,17-hexacosadienoyl-CoA [cytosol]. (No5), encoded by HACD2.
- 0.00010288 prot_Q9BW60 [extracellular] + pmet_HMR_2332 [cytosol] -> 3-oxo-hexacosenoyl-CoA [cytosol] + CO2 [cytosol] + CoA [cytosol]. (No2), encoded by ELOVL1.
- 0.00010288 prot_Q9GZR5 [extracellular] + pmet_HMR_2332 [cytosol] -> 3-oxo-hexacosenoyl-CoA [cytosol] + CO2 [cytosol] + CoA [cytosol]. (No3), encoded by ELOVL4.
- 0.00010288 prot_Q9HB03 [extracellular] + pmet_HMR_2332 [cytosol] -> 3-oxo-hexacosenoyl-CoA [cytosol] + CO2 [cytosol] + CoA [cytosol]. (No4), encoded by ELOVL3.
- 0.00010288 prot_A1L3X0 [extracellular] + pmet_HMR_2332 [cytosol] -> 3-oxo-hexacosenoyl-CoA [cytosol] + CO2 [cytosol] + CoA [cytosol]. (No5), encoded by ELOVL7.
- 0.00010288 prot_Q9H5J4 [extracellular] + pmet_HMR_2332 [cytosol] -> 3-oxo-hexacosenoyl-CoA [cytosol] + CO2 [cytosol] + CoA [cytosol]. (No6), encoded by ELOVL6.
- 0.00010288 prot_Q9NXB9 [extracellular] + pmet_HMR_2332 [cytosol] -> 3-oxo-hexacosenoyl-CoA [cytosol] + CO2 [cytosol] + CoA [cytosol]. (No7), encoded by ELOVL2.
- 0.0016244 prot_Q5HYJ1 [extracellular] + pmet_HMR_2330 [cytosol] -> (15Z)-tetracosenoyl-CoA [cytosol] + NADP+ [cytosol]. (No2), encoded by TECRL.
- 6.6138e-11 prot_Q9BW72 [extracellular] + pmet_HMR_2328 [cytosol] -> H2O [cytosol] + trans,cis-2,15-tetracosadienoyl-CoA [cytosol]. (No2), encoded by HIGD2A.
- 6.6138e-11 prot_B0YJ81 [extracellular] + pmet_HMR_2328 [cytosol] -> H2O [cytosol] + trans,cis-2,15-tetracosadienoyl-CoA [cytosol]. (No3), encoded by HACD1.
- 6.6138e-11 prot_Q5VWC8 [extracellular] + pmet_HMR_2328 [cytosol] -> H2O [cytosol] + trans,cis-2,15-tetracosadienoyl-CoA [cytosol]. (No4), encoded by HACD4.
- 6.6138e-11 prot_Q6Y1H2 [extracellular] + pmet_HMR_2328 [cytosol] -> H2O [cytosol] + trans,cis-2,15-tetracosadienoyl-CoA [cytosol]. (No5), encoded by HACD2.
- 0.00010288 prot_Q9BW60 [extracellular] + pmet_HMR_2324 [cytosol] -> 3-oxo-cis-15-tetracosaenoyl-CoA [cytosol] + CO2 [cytosol] + CoA [cytosol]. (No2), encoded by ELOVL1.
- 0.00010288 prot_Q9GZR5 [extracellular] + pmet_HMR_2324 [cytosol] -> 3-oxo-cis-15-tetracosaenoyl-CoA [cytosol] + CO2 [cytosol] + CoA [cytosol]. (No3), encoded by ELOVL4.
- 0.00010288 prot_Q9HB03 [extracellular] + pmet_HMR_2324 [cytosol] -> 3-oxo-cis-15-tetracosaenoyl-CoA [cytosol] + CO2 [cytosol] + CoA [cytosol]. (No4), encoded by ELOVL3.
- 0.00010288 prot_A1L3X0 [extracellular] + pmet_HMR_2324 [cytosol] -> 3-oxo-cis-15-tetracosaenoyl-CoA [cytosol] + CO2 [cytosol] + CoA [cytosol]. (No5), encoded by ELOVL7.
- 0.00010288 prot_Q9H5J4 [extracellular] + pmet_HMR_2324 [cytosol] -> 3-oxo-cis-15-tetracosaenoyl-CoA [cytosol] + CO2 [cytosol] + CoA [cytosol]. (No6), encoded by ELOVL6.
- 0.00010288 prot_Q9NXB9 [extracellular] + pmet_HMR_2324 [cytosol] -> 3-oxo-cis-15-tetracosaenoyl-CoA [cytosol] + CO2 [cytosol] + CoA [cytosol]. (No7), encoded by ELOVL2.
- 0.0016244 prot_Q5HYJ1 [extracellular] + pmet_HMR_2321 [cytosol] -> (13Z)-docosenoyl-CoA [cytosol] + NADP+ [cytosol]. (No2), encoded by TECRL.
- 6.6138e-11 prot_Q9BW72 [extracellular] + pmet_HMR_2319 [cytosol] -> H2O [cytosol] + trans,cis-2,13-docosadienoyl-CoA [cytosol]. (No2), encoded by HIGD2A.
- 6.6138e-11 prot_B0YJ81 [extracellular] + pmet_HMR_2319 [cytosol] -> H2O [cytosol] + trans,cis-2,13-docosadienoyl-CoA [cytosol]. (No3), encoded by HACD1.
- 6.6138e-11 prot_Q5VWC8 [extracellular] + pmet_HMR_2319 [cytosol] -> H2O [cytosol] + trans,cis-2,13-docosadienoyl-CoA [cytosol]. (No4), encoded by HACD4.
- 6.6138e-11 prot_Q6Y1H2 [extracellular] + pmet_HMR_2319 [cytosol] -> H2O [cytosol] + trans,cis-2,13-docosadienoyl-CoA [cytosol]. (No5), encoded by HACD2.
- 0.00010288 prot_Q9BW60 [extracellular] + pmet_HMR_2315 [cytosol] -> 3-oxo-13cis-docosenoyl-CoA [cytosol] + CO2 [cytosol] + CoA [cytosol]. (No2), encoded by ELOVL1.
- 0.00010288 prot_Q9GZR5 [extracellular] + pmet_HMR_2315 [cytosol] -> 3-oxo-13cis-docosenoyl-CoA [cytosol] + CO2 [cytosol] + CoA [cytosol]. (No3), encoded by ELOVL4.
- 0.00010288 prot_Q9HB03 [extracellular] + pmet_HMR_2315 [cytosol] -> 3-oxo-13cis-docosenoyl-CoA [cytosol] + CO2 [cytosol] + CoA [cytosol]. (No4), encoded by ELOVL3.
- 0.00010288 prot_A1L3X0 [extracellular] + pmet_HMR_2315 [cytosol] -> 3-oxo-13cis-docosenoyl-CoA [cytosol] + CO2 [cytosol] + CoA [cytosol]. (No5), encoded by ELOVL7.
- 0.00010288 prot_Q9H5J4 [extracellular] + pmet_HMR_2315 [cytosol] -> 3-oxo-13cis-docosenoyl-CoA [cytosol] + CO2 [cytosol] + CoA [cytosol]. (No6), encoded by ELOVL6.
- 0.00010288 prot_Q9NXB9 [extracellular] + pmet_HMR_2315 [cytosol] -> 3-oxo-13cis-docosenoyl-CoA [cytosol] + CO2 [cytosol] + CoA [cytosol]. (No7), encoded by ELOVL2.
- pmet_HMR_2311 [cytosol] + 0.0016244 prot_Q5HYJ1 [extracellular] -> (11Z)-eicosenoyl-CoA [cytosol] + NADP+ [cytosol]. (No2), encoded by TECRL.
- pmet_HMR_2309 [cytosol] + 6.6138e-11 prot_Q9BW72 [extracellular] -> H2O [cytosol] + trans,cis-2,11-eicosadienoyl-CoA [cytosol]. (No2), encoded by HIGD2A.
- 6.6138e-11 prot_B0YJ81 [extracellular] + pmet_HMR_2309 [cytosol] -> H2O [cytosol] + trans,cis-2,11-eicosadienoyl-CoA [cytosol]. (No3), encoded by HACD1.
- pmet_HMR_2309 [cytosol] + 6.6138e-11 prot_Q5VWC8 [extracellular] -> H2O [cytosol] + trans,cis-2,11-eicosadienoyl-CoA [cytosol]. (No4), encoded by HACD4.
- 6.6138e-11 prot_Q6Y1H2 [extracellular] + pmet_HMR_2309 [cytosol] -> H2O [cytosol] + trans,cis-2,11-eicosadienoyl-CoA [cytosol]. (No5), encoded by HACD2.
- 0.00010288 prot_Q9BW60 [extracellular] + pmet_HMR_2305 [cytosol] -> 3-oxo-11-cis-eicosenoyl-CoA [cytosol] + CO2 [cytosol] + CoA [cytosol]. (No2), encoded by ELOVL1.
- 0.00010288 prot_Q9GZR5 [extracellular] + pmet_HMR_2305 [cytosol] -> 3-oxo-11-cis-eicosenoyl-CoA [cytosol] + CO2 [cytosol] + CoA [cytosol]. (No3), encoded by ELOVL4.
- 0.00010288 prot_Q9HB03 [extracellular] + pmet_HMR_2305 [cytosol] -> 3-oxo-11-cis-eicosenoyl-CoA [cytosol] + CO2 [cytosol] + CoA [cytosol]. (No4), encoded by ELOVL3.
- 0.00010288 prot_A1L3X0 [extracellular] + pmet_HMR_2305 [cytosol] -> 3-oxo-11-cis-eicosenoyl-CoA [cytosol] + CO2 [cytosol] + CoA [cytosol]. (No5), encoded by ELOVL7.
- 0.00010288 prot_Q9H5J4 [extracellular] + pmet_HMR_2305 [cytosol] -> 3-oxo-11-cis-eicosenoyl-CoA [cytosol] + CO2 [cytosol] + CoA [cytosol]. (No6), encoded by ELOVL6.
- 0.00010288 prot_Q9NXB9 [extracellular] + pmet_HMR_2305 [cytosol] -> 3-oxo-11-cis-eicosenoyl-CoA [cytosol] + CO2 [cytosol] + CoA [cytosol]. (No7), encoded by ELOVL2.
- cis-vaccenoyl-CoA + H+ + malonyl-CoA -> pmet_HMR_2342 in the cytosol. (arm), encoded by ELOVL5 or ELOVL1 or ELOVL4 or ELOVL3 or ELOVL7 or ELOVL6 or ELOVL2.
- 0.00010288 prot_Q9NYP7 [extracellular] + pmet_HMR_2342 [cytosol] -> 3-oxo-13-cis-eicosenoyl-CoA [cytosol] + CO2 [cytosol] + CoA [cytosol]. (No1), encoded by ELOVL5.
- 3-oxo-13-cis-eicosenoyl-CoA [cytosol] + H+ [cytosol] + NADPH [cytosol] + 4.7893e-05 prot_Q53GQ0 [extracellular] -> 3(S)-hydroxy-13-cis-eicosenoyl-CoA [cytosol] + NADP+ [cytosol]. (No1), encoded by HSD17B12.
- 3(S)-hydroxy-13-cis-eicosenoyl-CoA -> pmet_HMR_2344 in the cytosol. (arm), encoded by HACD3 or HIGD2A or HACD1 or HACD4 or HACD2.
- 6.6138e-11 prot_Q9P035 [extracellular] + pmet_HMR_2344 [cytosol] -> H2O [cytosol] + trans,cis-2,13-eicosadienoyl-CoA [cytosol]. (No1), encoded by HACD3.
- H+ + NADPH + trans,cis-2,13-eicosadienoyl-CoA -> pmet_HMR_2345 in the cytosol. (arm), encoded by TECR or TECRL.
- 0.0016244 prot_Q9NZ01 [extracellular] + pmet_HMR_2345 [cytosol] -> (13Z)-eicosenoyl-CoA [cytosol] + NADP+ [cytosol]. (No1), encoded by TECR.
- 0.0016244 prot_Q5HYJ1 [extracellular] + pmet_HMR_2345 [cytosol] -> (13Z)-eicosenoyl-CoA [cytosol] + NADP+ [cytosol]. (No2), encoded by TECRL.
- 6.6138e-11 prot_Q9BW72 [extracellular] + pmet_HMR_2344 [cytosol] -> H2O [cytosol] + trans,cis-2,13-eicosadienoyl-CoA [cytosol]. (No2), encoded by HIGD2A.
- 6.6138e-11 prot_B0YJ81 [extracellular] + pmet_HMR_2344 [cytosol] -> H2O [cytosol] + trans,cis-2,13-eicosadienoyl-CoA [cytosol]. (No3), encoded by HACD1.
- 6.6138e-11 prot_Q5VWC8 [extracellular] + pmet_HMR_2344 [cytosol] -> H2O [cytosol] + trans,cis-2,13-eicosadienoyl-CoA [cytosol]. (No4), encoded by HACD4.
- 6.6138e-11 prot_Q6Y1H2 [extracellular] + pmet_HMR_2344 [cytosol] -> H2O [cytosol] + trans,cis-2,13-eicosadienoyl-CoA [cytosol]. (No5), encoded by HACD2.
- 0.00010288 prot_Q9BW60 [extracellular] + pmet_HMR_2342 [cytosol] -> 3-oxo-13-cis-eicosenoyl-CoA [cytosol] + CO2 [cytosol] + CoA [cytosol]. (No2), encoded by ELOVL1.
- 0.00010288 prot_Q9GZR5 [extracellular] + pmet_HMR_2342 [cytosol] -> 3-oxo-13-cis-eicosenoyl-CoA [cytosol] + CO2 [cytosol] + CoA [cytosol]. (No3), encoded by ELOVL4.
- 0.00010288 prot_Q9HB03 [extracellular] + pmet_HMR_2342 [cytosol] -> 3-oxo-13-cis-eicosenoyl-CoA [cytosol] + CO2 [cytosol] + CoA [cytosol]. (No4), encoded by ELOVL3.
- 0.00010288 prot_A1L3X0 [extracellular] + pmet_HMR_2342 [cytosol] -> 3-oxo-13-cis-eicosenoyl-CoA [cytosol] + CO2 [cytosol] + CoA [cytosol]. (No5), encoded by ELOVL7.
- 0.00010288 prot_Q9H5J4 [extracellular] + pmet_HMR_2342 [cytosol] -> 3-oxo-13-cis-eicosenoyl-CoA [cytosol] + CO2 [cytosol] + CoA [cytosol]. (No6), encoded by ELOVL6.
- 0.00010288 prot_Q9NXB9 [extracellular] + pmet_HMR_2342 [cytosol] -> 3-oxo-13-cis-eicosenoyl-CoA [cytosol] + CO2 [cytosol] + CoA [cytosol]. (No7), encoded by ELOVL2.
- (7Z)-octadecenoyl-CoA + H+ + malonyl-CoA -> pmet_HMR_2347 in the cytosol. (arm), encoded by ELOVL5 or ELOVL1 or ELOVL4 or ELOVL3 or ELOVL7 or ELOVL6 or ELOVL2.
- 0.00010288 prot_Q9NYP7 [extracellular] + pmet_HMR_2347 [cytosol] -> 3-oxo-9-cis-eicosenoyl-CoA [cytosol] + CO2 [cytosol] + CoA [cytosol]. (No1), encoded by ELOVL5.
- 3-oxo-9-cis-eicosenoyl-CoA [cytosol] + H+ [cytosol] + NADPH [cytosol] + 4.7893e-05 prot_Q53GQ0 [extracellular] -> 3(S)-hydroxy-9-cis-eicosenoyl-CoA [cytosol] + NADP+ [cytosol]. (No1), encoded by HSD17B12.
- 3(S)-hydroxy-9-cis-eicosenoyl-CoA -> pmet_HMR_2349 in the cytosol. (arm), encoded by HACD3 or HIGD2A or HACD1 or HACD4 or HACD2.
- 6.6138e-11 prot_Q9P035 [extracellular] + pmet_HMR_2349 [cytosol] -> H2O [cytosol] + trans,cis-2,9-eicosadienoyl-CoA [cytosol]. (No1), encoded by HACD3.
- H+ + NADPH + trans,cis-2,9-eicosadienoyl-CoA -> pmet_HMR_2350 in the cytosol. (arm), encoded by TECR or TECRL.
- 0.0016244 prot_Q9NZ01 [extracellular] + pmet_HMR_2350 [cytosol] -> 9-eicosenoyl-CoA [cytosol] + NADP+ [cytosol]. (No1), encoded by TECR.
- 9-eicosenoyl-CoA + H+ + malonyl-CoA -> pmet_HMR_2353 in the cytosol. (arm), encoded by ELOVL5 or ELOVL1 or ELOVL4 or ELOVL3 or ELOVL7 or ELOVL6 or ELOVL2.
- 0.00010288 prot_Q9NYP7 [extracellular] + pmet_HMR_2353 [cytosol] -> 3-oxo-11cis-docosenoyl-CoA [cytosol] + CO2 [cytosol] + CoA [cytosol]. (No1), encoded by ELOVL5.
- 3-oxo-11cis-docosenoyl-CoA [cytosol] + H+ [cytosol] + NADPH [cytosol] + 4.7893e-05 prot_Q53GQ0 [extracellular] -> 3(S)-hydroxy-11-cis-docosenoyl-CoA [cytosol] + NADP+ [cytosol]. (No1), encoded by HSD17B12.
- 3(S)-hydroxy-11-cis-docosenoyl-CoA -> pmet_HMR_2355 in the cytosol. (arm), encoded by HACD3 or HIGD2A or HACD1 or HACD4 or HACD2.
- 6.6138e-11 prot_Q9P035 [extracellular] + pmet_HMR_2355 [cytosol] -> H2O [cytosol] + trans,cis-2,11-docosadienoyl-CoA [cytosol]. (No1), encoded by HACD3.
- H+ + NADPH + trans,cis-2,11-docosadienoyl-CoA -> pmet_HMR_2356 in the cytosol. (arm), encoded by TECR or TECRL.
- 0.0016244 prot_Q9NZ01 [extracellular] + pmet_HMR_2356 [cytosol] -> (11Z)-docosenoyl-CoA [cytosol] + NADP+ [cytosol]. (No1), encoded by TECR.
- 0.0016244 prot_Q5HYJ1 [extracellular] + pmet_HMR_2356 [cytosol] -> (11Z)-docosenoyl-CoA [cytosol] + NADP+ [cytosol]. (No2), encoded by TECRL.
- 6.6138e-11 prot_Q9BW72 [extracellular] + pmet_HMR_2355 [cytosol] -> H2O [cytosol] + trans,cis-2,11-docosadienoyl-CoA [cytosol]. (No2), encoded by HIGD2A.
- 6.6138e-11 prot_B0YJ81 [extracellular] + pmet_HMR_2355 [cytosol] -> H2O [cytosol] + trans,cis-2,11-docosadienoyl-CoA [cytosol]. (No3), encoded by HACD1.
- 6.6138e-11 prot_Q5VWC8 [extracellular] + pmet_HMR_2355 [cytosol] -> H2O [cytosol] + trans,cis-2,11-docosadienoyl-CoA [cytosol]. (No4), encoded by HACD4.
- 6.6138e-11 prot_Q6Y1H2 [extracellular] + pmet_HMR_2355 [cytosol] -> H2O [cytosol] + trans,cis-2,11-docosadienoyl-CoA [cytosol]. (No5), encoded by HACD2.
- 0.00010288 prot_Q9BW60 [extracellular] + pmet_HMR_2353 [cytosol] -> 3-oxo-11cis-docosenoyl-CoA [cytosol] + CO2 [cytosol] + CoA [cytosol]. (No2), encoded by ELOVL1.
- 0.00010288 prot_Q9GZR5 [extracellular] + pmet_HMR_2353 [cytosol] -> 3-oxo-11cis-docosenoyl-CoA [cytosol] + CO2 [cytosol] + CoA [cytosol]. (No3), encoded by ELOVL4.
- 0.00010288 prot_Q9HB03 [extracellular] + pmet_HMR_2353 [cytosol] -> 3-oxo-11cis-docosenoyl-CoA [cytosol] + CO2 [cytosol] + CoA [cytosol]. (No4), encoded by ELOVL3.
- 0.00010288 prot_A1L3X0 [extracellular] + pmet_HMR_2353 [cytosol] -> 3-oxo-11cis-docosenoyl-CoA [cytosol] + CO2 [cytosol] + CoA [cytosol]. (No5), encoded by ELOVL7.
- 0.00010288 prot_Q9H5J4 [extracellular] + pmet_HMR_2353 [cytosol] -> 3-oxo-11cis-docosenoyl-CoA [cytosol] + CO2 [cytosol] + CoA [cytosol]. (No6), encoded by ELOVL6.
- 0.00010288 prot_Q9NXB9 [extracellular] + pmet_HMR_2353 [cytosol] -> 3-oxo-11cis-docosenoyl-CoA [cytosol] + CO2 [cytosol] + CoA [cytosol]. (No7), encoded by ELOVL2.
- 0.0016244 prot_Q5HYJ1 [extracellular] + pmet_HMR_2350 [cytosol] -> 9-eicosenoyl-CoA [cytosol] + NADP+ [cytosol]. (No2), encoded by TECRL.
- 6.6138e-11 prot_Q9BW72 [extracellular] + pmet_HMR_2349 [cytosol] -> H2O [cytosol] + trans,cis-2,9-eicosadienoyl-CoA [cytosol]. (No2), encoded by HIGD2A.
- 6.6138e-11 prot_B0YJ81 [extracellular] + pmet_HMR_2349 [cytosol] -> H2O [cytosol] + trans,cis-2,9-eicosadienoyl-CoA [cytosol]. (No3), encoded by HACD1.
- 6.6138e-11 prot_Q5VWC8 [extracellular] + pmet_HMR_2349 [cytosol] -> H2O [cytosol] + trans,cis-2,9-eicosadienoyl-CoA [cytosol]. (No4), encoded by HACD4.
- 6.6138e-11 prot_Q6Y1H2 [extracellular] + pmet_HMR_2349 [cytosol] -> H2O [cytosol] + trans,cis-2,9-eicosadienoyl-CoA [cytosol]. (No5), encoded by HACD2.
- 0.00010288 prot_Q9BW60 [extracellular] + pmet_HMR_2347 [cytosol] -> 3-oxo-9-cis-eicosenoyl-CoA [cytosol] + CO2 [cytosol] + CoA [cytosol]. (No2), encoded by ELOVL1.
- 0.00010288 prot_Q9GZR5 [extracellular] + pmet_HMR_2347 [cytosol] -> 3-oxo-9-cis-eicosenoyl-CoA [cytosol] + CO2 [cytosol] + CoA [cytosol]. (No3), encoded by ELOVL4.
- 0.00010288 prot_Q9HB03 [extracellular] + pmet_HMR_2347 [cytosol] -> 3-oxo-9-cis-eicosenoyl-CoA [cytosol] + CO2 [cytosol] + CoA [cytosol]. (No4), encoded by ELOVL3.
- 0.00010288 prot_A1L3X0 [extracellular] + pmet_HMR_2347 [cytosol] -> 3-oxo-9-cis-eicosenoyl-CoA [cytosol] + CO2 [cytosol] + CoA [cytosol]. (No5), encoded by ELOVL7.
- 0.00010288 prot_Q9H5J4 [extracellular] + pmet_HMR_2347 [cytosol] -> 3-oxo-9-cis-eicosenoyl-CoA [cytosol] + CO2 [cytosol] + CoA [cytosol]. (No6), encoded by ELOVL6.
- 0.00010288 prot_Q9NXB9 [extracellular] + pmet_HMR_2347 [cytosol] -> 3-oxo-9-cis-eicosenoyl-CoA [cytosol] + CO2 [cytosol] + CoA [cytosol]. (No7), encoded by ELOVL2.
- (6Z,9Z)-octadecadienoyl-CoA + H+ + malonyl-CoA -> pmet_HMR_2361 in the cytosol. (arm), encoded by ELOVL5 or ELOVL1 or ELOVL4 or ELOVL3 or ELOVL7 or ELOVL6 or ELOVL2.
- 0.00010288 prot_Q9NYP7 [extracellular] + pmet_HMR_2361 [cytosol] -> 3-oxo-eicosadienoyl-CoA [cytosol] + CO2 [cytosol] + CoA [cytosol]. (No1), encoded by ELOVL5.
- 3-oxo-eicosadienoyl-CoA [cytosol] + H+ [cytosol] + NADPH [cytosol] + 4.7893e-05 prot_Q53GQ0 [extracellular] -> 3(S)-hydroxy-3-oxo-eicosadienoyl-CoA [cytosol] + NADP+ [cytosol]. (No1), encoded by HSD17B12.
- 3(S)-hydroxy-3-oxo-eicosadienoyl-CoA -> pmet_HMR_2363 in the cytosol. (arm), encoded by HACD3 or HIGD2A or HACD1 or HACD4 or HACD2.
- 6.6138e-11 prot_Q9P035 [extracellular] + pmet_HMR_2363 [cytosol] -> H2O [cytosol] + trans,cis-2,8,11-eicosatrienoyl-CoA [cytosol]. (No1), encoded by HACD3.
- H+ + NADPH + trans,cis-2,8,11-eicosatrienoyl-CoA -> pmet_HMR_2364 in the cytosol. (arm), encoded by TECR or TECRL.
- 0.0016244 prot_Q9NZ01 [extracellular] + pmet_HMR_2364 [cytosol] -> (8Z,11Z)-eicosadienoyl-CoA [cytosol] + NADP+ [cytosol]. (No1), encoded by TECR.
- 0.0016244 prot_Q5HYJ1 [extracellular] + pmet_HMR_2364 [cytosol] -> (8Z,11Z)-eicosadienoyl-CoA [cytosol] + NADP+ [cytosol]. (No2), encoded by TECRL.
- 6.6138e-11 prot_Q9BW72 [extracellular] + pmet_HMR_2363 [cytosol] -> H2O [cytosol] + trans,cis-2,8,11-eicosatrienoyl-CoA [cytosol]. (No2), encoded by HIGD2A.
- 6.6138e-11 prot_B0YJ81 [extracellular] + pmet_HMR_2363 [cytosol] -> H2O [cytosol] + trans,cis-2,8,11-eicosatrienoyl-CoA [cytosol]. (No3), encoded by HACD1.
- 6.6138e-11 prot_Q5VWC8 [extracellular] + pmet_HMR_2363 [cytosol] -> H2O [cytosol] + trans,cis-2,8,11-eicosatrienoyl-CoA [cytosol]. (No4), encoded by HACD4.
- 6.6138e-11 prot_Q6Y1H2 [extracellular] + pmet_HMR_2363 [cytosol] -> H2O [cytosol] + trans,cis-2,8,11-eicosatrienoyl-CoA [cytosol]. (No5), encoded by HACD2.
- 0.00010288 prot_Q9BW60 [extracellular] + pmet_HMR_2361 [cytosol] -> 3-oxo-eicosadienoyl-CoA [cytosol] + CO2 [cytosol] + CoA [cytosol]. (No2), encoded by ELOVL1.
- 0.00010288 prot_Q9GZR5 [extracellular] + pmet_HMR_2361 [cytosol] -> 3-oxo-eicosadienoyl-CoA [cytosol] + CO2 [cytosol] + CoA [cytosol]. (No3), encoded by ELOVL4.
- 0.00010288 prot_Q9HB03 [extracellular] + pmet_HMR_2361 [cytosol] -> 3-oxo-eicosadienoyl-CoA [cytosol] + CO2 [cytosol] + CoA [cytosol]. (No4), encoded by ELOVL3.
- 0.00010288 prot_A1L3X0 [extracellular] + pmet_HMR_2361 [cytosol] -> 3-oxo-eicosadienoyl-CoA [cytosol] + CO2 [cytosol] + CoA [cytosol]. (No5), encoded by ELOVL7.
- 0.00010288 prot_Q9H5J4 [extracellular] + pmet_HMR_2361 [cytosol] -> 3-oxo-eicosadienoyl-CoA [cytosol] + CO2 [cytosol] + CoA [cytosol]. (No6), encoded by ELOVL6.
- 0.00010288 prot_Q9NXB9 [extracellular] + pmet_HMR_2361 [cytosol] -> 3-oxo-eicosadienoyl-CoA [cytosol] + CO2 [cytosol] + CoA [cytosol]. (No7), encoded by ELOVL2.

Genes: ELOVL5, ELOVL1, ELOVL4, ELOVL3, ELOVL7, ELOVL6, ELOVL2, HSD17B12, HACD3, HIGD2A, HACD1, HACD4, HACD2, TECR, TECRL